Histidine metabolism in an organism or community that the file does not name
Subsystem of Model Exported from COBRA Toolbox (bnsb-lab-iith/NAViFluX), a genome-scale metabolic model of an organism or community that the file does not name. It holds 16 reactions and 16 genes.

1. Carnosine + H2O => beta-Alanine + L-Histidine (R01166__cytop)
   H2O + Carnosine -> beta-Alanine + L-Histidine  (cytosol)
   Genes: CNAG_06603

2. ATP + 5-Phospho-alpha-D-ribose 1-diphosphate <=> Diphosphate + 1-(5-Phospho-D-ribosyl)-ATP (R01071__cytop)
   ATP + 5-Phospho-alpha-D-ribose 1-diphosphate <-> Diphosphate + 1-(5-Phospho-D-ribosyl)-ATP  (cytosol)
   Genes: CNAG_01021

3. 1-(5-Phospho-D-ribosyl)-ATP + H2O => Phosphoribosyl-AMP + Diphosphate (R04035__cytop)
   H2O + 1-(5-Phospho-D-ribosyl)-ATP -> Diphosphate + Phosphoribosyl-AMP  (cytosol)
   Genes: CNAG_06830

4. Phosphoribosyl-AMP + H2O <=> 5-(5-Phospho-D-ribosylaminoformimino)-1-(5-phosphoribosyl)-imidazole-4-carboxamide (R04037__cytop)
   H2O + Phosphoribosyl-AMP <-> 5-(5-Phospho-D-ribosylaminoformimino)-1-(5-phosphoribosyl)-imidazole-4-carboxamide  (cytosol)
   Genes: CNAG_06830

5. 5-(5-Phospho-D-ribosylaminoformimino)-1-(5-phosphoribosyl)-imidazole-4-carboxamide <=> N-(5'-Phospho-D-1'-ribulosylformimino)-5-amino-1-(5''-phospho-D-ribosyl)-4-imidazolecarboxamide (R04640__cytop)
   5-(5-Phospho-D-ribosylaminoformimino)-1-(5-phosphoribosyl)-imidazole-4-carboxamide <-> N-(5'-Phospho-D-1'-ribulosylformimino)-5-amino-1-(5''-phospho-D-ribosyl)-4-imidazolecarboxamide  (cytosol)
   Genes: CNAG_03646

6. L-Glutamine + N-(5'-Phospho-D-1'-ribulosylformimino)-5-amino-1-(5''-phospho-D-ribosyl)-4-imidazolecarboxamide => L-Glutamate + D-erythro-1-(Imidazol-4-yl)glycerol 3-phosphate + 1-(5'-Phosphoribosyl)-5-amino-4-imidazolecarboxamide (R04558__cytop)
   L-Glutamine + N-(5'-Phospho-D-1'-ribulosylformimino)-5-amino-1-(5''-phospho-D-ribosyl)-4-imidazolecarboxamide -> L-Glutamate + D-erythro-1-(Imidazol-4-yl)glycerol 3-phosphate + 1-(5'-Phosphoribosyl)-5-amino-4-imidazolecarboxamide  (cytosol)
   Genes: CNAG_00743

7. L-Histidinol phosphate + 2-Oxoglutarate <=> 3-(Imidazol-4-yl)-2-oxopropyl phosphate + L-Glutamate (R03243__cytop)
   2-Oxoglutarate + L-Histidinol phosphate <-> L-Glutamate + 3-(Imidazol-4-yl)-2-oxopropyl phosphate  (cytosol)
   Genes: CNAG_03812

8. D-erythro-1-(Imidazol-4-yl)glycerol 3-phosphate => 3-(Imidazol-4-yl)-2-oxopropyl phosphate + H2O (R03457__cytop)
   D-erythro-1-(Imidazol-4-yl)glycerol 3-phosphate -> H2O + 3-(Imidazol-4-yl)-2-oxopropyl phosphate  (cytosol)
   Genes: CNAG_05509

9. N-Methylhistamine + H2O + Oxygen <=> Methylimidazole acetaldehyde + Ammonia + Hydrogen peroxide (R04674__cytop)
   H2O + Oxygen + N-Methylhistamine <-> Ammonia + Hydrogen peroxide + Methylimidazole acetaldehyde  (cytosol)
   Genes: CNAG_05027

10. Methylimidazole acetaldehyde + NAD+ + H2O <=> Methylimidazoleacetic acid + NADH + H+ (R04996__cytop)
   H2O + NAD+ + Methylimidazole acetaldehyde <-> NADH + H+ + Methylimidazoleacetic acid  (cytosol)
   Genes: CNAG_03269 or CNAG_06628 or CNAG_01078

11. L-Histidinol phosphate + H2O => L-Histidinol + Orthophosphate (R03013__cytop)
   H2O + L-Histidinol phosphate -> Orthophosphate + L-Histidinol  (cytosol)
   Genes: CNAG_02861

12. L-Histidinol + NAD+ <=> L-Histidinal + NADH + H+ (R03012__cytop)
   NAD+ + L-Histidinol <-> NADH + H+ + L-Histidinal  (cytosol)
   Genes: CNAG_06830

13. L-Histidinal + H2O + NAD+ => L-Histidine + NADH + H+ (R01163__cytop)
   H2O + NAD+ + L-Histidinal -> NADH + H+ + L-Histidine  (cytosol)
   Genes: CNAG_06830

14. Imidazole-4-acetaldehyde + NAD+ + H2O => Imidazole-4-acetate + NADH + H+ (R04065__cytop)
   H2O + NAD+ + Imidazole-4-acetaldehyde -> NADH + H+ + Imidazole-4-acetate  (cytosol)
   Genes: CNAG_06018 or CNAG_00733 or CNAG_06010 or CNAG_06018 or CNAG_06010

15. Methylimidazole acetaldehyde + NAD+ + H2O <=> Methylimidazoleacetic acid + NADH + H+ (R04996__mito)
   H2O + NAD+ + Methylimidazole acetaldehyde <-> NADH + H+ + Methylimidazoleacetic acid  (unknownCompartment3)
   Genes: CNAG_06628 or CNAG_01078 or CNAG_03269

16. S-Adenosyl-L-methionine + Carnosine <=> S-Adenosyl-L-homocysteine + beta-Alanyl-N(pi)-methyl-L-histidine (R02144__cytop)
   S-Adenosyl-L-methionine + Carnosine <-> S-Adenosyl-L-homocysteine + beta-Alanyl-N(pi)-methyl-L-histidine  (cytosol)
   Genes: CNAG_00739

Genes: CNAG_06830, CNAG_03269, CNAG_06628, CNAG_01078, CNAG_06603, CNAG_01021, CNAG_03646, CNAG_03812, CNAG_00743, CNAG_05509, CNAG_05027, CNAG_02861, CNAG_06018, CNAG_00733, CNAG_06010, CNAG_00739